TCA cycle IV (2-oxoglutarate decarboxylase) in an organism or community that the file does not name
Subsystem of ccme_p (ZOROLOLO/Chroococcidiopsis_GEM), a genome-scale metabolic model of an organism or community that the file does not name. It holds 29 reactions and 13 genes.

1. (S)-malate:NAD+ oxidoreductase (rxn00248_c0), EC 1.1.1.37
   NAD + L-Malate <=> H+ + NADH + Oxaloacetate  (cytosol)
   Genes: NZ_CP083761_1_2818
   KEGG R00342; MetaNetX MNXR101439

2. acetyl-CoA:oxaloacetate C-acetyltransferase (thioester-hydrolysing) (rxn00256_c0), EC 2.3.3.3, 2.3.3.16, 2.3.3.1
   H2O + Acetyl-CoA + Oxaloacetate => H+ + CoA + Citrate  (cytosol)
   Genes: NZ_CP083761_1_1704
   KEGG R00351; MetaNetX MNXR96920

3. citrate hydroxymutase (rxn00973_c0), EC 4.2.1.3
   Citrate <=> Isocitrate  (cytosol)
   Genes: NZ_CP083761_1_2860 or NZ_CP083761_1_706
   KEGG R01324; MetaNetX MNXR95384

4. Isocitrate:NADP+ oxidoreductase (decarboxylating) (rxn00198_c0), EC 1.1.1.42
   NADP + Isocitrate => CO2 + NADPH + 2-Oxoglutarate  (cytosol)
   Genes: NZ_CP083761_1_91
   KEGG R00267; MetaNetX MNXR100781

5. 2-Oxoglutarate carboxy-lyase (rxn00203_c0), EC 4.1.1.71
   H+ + 2-Oxoglutarate => CO2 + 4-Oxobutanoate  (cytosol)
   Genes: NZ_CP083761_1_3611
   KEGG R00272; MetaNetX MNXR102243

6. Succinate-semialdehyde:NADP+ oxidoreductase (rxn00509_c0), EC 1.2.1.79
   H2O + NADP + 4-Oxobutanoate => 2 H+ + NADPH + Succinate  (cytosol)
   Genes: NZ_CP083761_1_3811 or NZ_CP083761_1_3982 or NZ_CP083761_1_4588 or NZ_CP083761_1_847
   KEGG R00714; MetaNetX MNXR104541

7. fumarate reductase complex (i.e. FRD, involved in anaerobic respiration, repressed in aerobic respiration) (rxn09272_c0), EC 1.3.5.1
   Succinate + Ubiquinone-8 => Fumarate + Ubiquinol-8  (cytosol)
   Genes: NZ_CP083761_1_1651 or NZ_CP083761_1_4861

8. (S)-malate hydro-lyase (fumarate-forming) (rxn00799_c0), EC 4.2.1.2
   L-Malate <=> H2O + Fumarate  (cytosol)
   Genes: NZ_CP083761_1_5305
   KEGG R01082; MetaNetX MNXR99705

9. fumarate reductase (rxn08527_c0), EC 1.3.5.1
   Fumarate + Menaquinol 8 => Succinate + Menaquinone 8  (cytosol)
   Genes: NZ_CP083761_1_1651 or NZ_CP083761_1_4861

10. Succinic dehydrogenase (rxn09417_c0), EC 1.3.5.1
   Succinate + Ubiquinone-6 => Fumarate + Ubiquinol-6  (cytosol)
   Genes: NZ_CP083761_1_1651 or NZ_CP083761_1_4861

11. fumarate reductase (rxn08528_c0), EC 1.3.5.1
   Fumarate + 2-Demethylmenaquinol 8 => Succinate + 2-Demethylmenaquinone 8  (cytosol)
   Genes: NZ_CP083761_1_1651 or NZ_CP083761_1_4861

12. succinate dehydrogenase (menaquinol 7:0 proton) (rxn13706_c0), EC 1.3.5.1
   Fumarate [cytosol] + mql7 [extracellular space] <=> Succinate [cytosol] + Menaquinone 7 [extracellular space]
   Genes: NZ_CP083761_1_1651 or NZ_CP083761_1_4861

13. fumarate reductase (rxn10619_c0), EC 1.3.5.1
   Fumarate + Menaquinol6 => Succinate + Menaquinone6  (cytosol)
   Genes: NZ_CP083761_1_1651 or NZ_CP083761_1_4861

14. succinate dehydrogenase (methylmenaquinol 7: 0proton) (rxn13707_c0), EC 1.3.5.1
   Fumarate [cytosol] + methymenaquinol 7 [extracellular space] => Succinate [cytosol] + methylmenaquinone 7 [extracellular space]
   Genes: NZ_CP083761_1_1651 or NZ_CP083761_1_4861

15. menaquinone biosynthesis protein-related (rxn04675_c0), EC 2.2.1.9
   H+ + 2-Oxoglutarate + Isochorismate => CO2 + Pyruvate + SHCHC  (cytosol)
   Genes: NZ_CP083761_1_3611

16. Isocitrate:NADP+ oxidoreductase (decarboxylating) (rxn01387_c0), EC 1.1.1.42
   NADP + Isocitrate <=> H+ + NADPH + Oxalosuccinate  (cytosol)
   Genes: NZ_CP083761_1_91
   KEGG R01899; MetaNetX MNXR105340

17. oxalosuccinate carboxy-lyase (2-oxoglutarate-forming) (rxn00199_c0), EC 1.1.1.42
   H+ + Oxalosuccinate => CO2 + 2-Oxoglutarate  (cytosol)
   Genes: NZ_CP083761_1_91
   KEGG R00268; MetaNetX MNXR105305

18. Isocitrate:NADP+ oxidoreductase (rxn15278_c0), EC 1.1.1.42
   NADP + D-threo-Isocitric acid <=> H+ + NADPH + Oxalosuccinate  (cytosol)
   Genes: NZ_CP083761_1_91

19. Isocitrate:NADP+ oxidoreductase (rxn15279_c0), EC 1.1.1.42
   NADP + D-erythro-Isocitric acid <=> H+ + NADPH + Oxalosuccinate  (cytosol)
   Genes: NZ_CP083761_1_91

20. isocitrate hydro-lyase (cis-aconitate-forming) (rxn01388_c0), EC 4.2.1.3
   Isocitrate <=> H2O + cis-Aconitate  (cytosol)
   Genes: NZ_CP083761_1_2860 or NZ_CP083761_1_706
   KEGG R01900; MetaNetX MNXR95387

21. citrate hydro-lyase (cis-aconitate-forming) (rxn00974_c0), EC 4.2.1.3
   Citrate <=> H2O + cis-Aconitate  (cytosol)
   Genes: NZ_CP083761_1_2860 or NZ_CP083761_1_706
   KEGG R01325; MetaNetX MNXR95386

22. isocitrate hydro-lyase (cis-aconitate-forming) (rxn15280_c0), EC 4.2.1.3
   D-threo-Isocitric acid <=> H2O + cis-Aconitate  (cytosol)
   Genes: NZ_CP083761_1_2860 or NZ_CP083761_1_706

23. isocitrate hydro-lyase (cis-aconitate-forming) (rxn15281_c0), EC 4.2.1.3
   D-erythro-Isocitric acid <=> H2O + cis-Aconitate  (cytosol)
   Genes: NZ_CP083761_1_2860 or NZ_CP083761_1_706

24. citrate hydroxymutase (rxn15171_c0), EC 4.2.1.3
   Citrate <=> D-threo-Isocitric acid  (cytosol)
   Genes: NZ_CP083761_1_2860 or NZ_CP083761_1_706

25. Isocitrate:NADP+ oxidoreductase (decarboxylating) (rxn15022_c0), EC 1.1.1.42
   NADP + D-threo-Isocitric acid => CO2 + NADPH + 2-Oxoglutarate  (cytosol)
   Genes: NZ_CP083761_1_91

26. citrate hydroxymutase (rxn15172_c0), EC 4.2.1.3
   Citrate <=> D-erythro-Isocitric acid  (cytosol)
   Genes: NZ_CP083761_1_2860 or NZ_CP083761_1_706

27. Isocitrate:NADP+ oxidoreductase (decarboxylating) (rxn15023_c0), EC 1.1.1.42
   NADP + D-erythro-Isocitric acid => CO2 + NADPH + 2-Oxoglutarate  (cytosol)
   Genes: NZ_CP083761_1_91

28. alpha-ketoglutarate decarboxylase (rxn00442_c0), EC 4.1.1.71
   CO2 + Succinatesemialdehyde-thiamindiphosphateanion => H+ + TPP + 2-Oxoglutarate  (cytosol)
   Genes: NZ_CP083761_1_3611

29. 3-(3,5-Diiodo-4-hydroxyphenyl)lactate:NAD+ oxidoreductase (rxn02459_c0), EC 1.1.1.37
   NAD + 3-(3,5-Diiodo-4-hydroxyphenyl)lactate <=> H+ + NADH + 3,5-Diiodo-4-hydroxyphenylpyruvate  (cytosol)
   Genes: NZ_CP083761_1_2818
   KEGG R03431; MetaNetX MNXR108165